Pyruvate metabolism in Lactiplantibacillus plantarum
Subsystem of Lactobacillus plantarum strain CRL 1506 (Tjmoutinho/Lactobacillus), a genome-scale metabolic model of Lactiplantibacillus plantarum. It holds 9 reactions and 20 genes.
The model file names no subsystems; reactions are grouped by the subsystem or pathway that their identifiers have in BiGG, VMH, KEGG or MetaCyc, so a group may be only a fragment of its pathway.

- 2 Cytochrome c3+ + D-Lactate <=> Pyruvate + 2 H+ + 2 Cytochrome c2+ in the cytosol. (R)-Lactate:ferricytochrome-c 2-oxidoreductase (EC 1.1.2.4), encoded by 1590_._167_._peg_._228 or 1590_._167_._peg_._586.
- O2 + Phosphate + Pyruvate + H+ => CO2 + H2O2 + Acetylphosphate in the cytosol. Pyruvate:oxygen 2-oxidoreductase (phosphorylating) (EC 1.2.3.3), encoded by 1590_._167_._peg_._1859 or 1590_._167_._peg_._1861 or 1590_._167_._peg_._2471 or 1590_._167_._peg_._604 or 1590_._167_._peg_._606.
- H2O + ATP + Pyruvate => Phosphate + AMP + Phosphoenolpyruvate + 3 H+ in the cytosol. ATP:pyruvate,water phosphotransferase (EC 2.7.9.2), encoded by 1590_._167_._peg_._338.
- NAD + D-Lactate <=> NADH + Pyruvate + H+ in the cytosol. (R)-Lactate:NAD+ oxidoreductase (EC 1.1.1.28), encoded by (1590_._167_._peg_._228 or 1590_._167_._peg_._586) or (1590_._167_._peg_._228 or 1590_._167_._peg_._586).
- 2 Cytochrome c3+ + L-Lactate <=> Pyruvate + 2 H+ + 2 Cytochrome c2+ in the cytosol. (S)-Lactate:ferricytochrome-c 2-oxidoreductase (EC 1.1.2.3), encoded by 1590_._167_._peg_._105 or 1590_._167_._peg_._1451 or 1590_._167_._peg_._2913 or 1590_._167_._peg_._3128 or 1590_._167_._peg_._395.
- Acetyl-CoA + Formate <=> CoA + Pyruvate in the cytosol. Acetyl-CoA:formate C-acetyltransferase (EC 2.3.1.54), encoded by (1590_._167_._peg_._160 or 1590_._167_._peg_._2447) or (1590_._167_._peg_._161 or 1590_._167_._peg_._2623).
- Oxaloacetate + H+ => CO2 + Pyruvate in the cytosol. oxaloacetate carboxy-lyase (pyruvate-forming) (EC 1.1.1.38, 1.1.1.40, 4.1.1.112), encoded by 1590_._167_._peg_._2139.
- NAD + L-Malate => NADH + CO2 + Pyruvate in the cytosol. (S)-malate:NAD+ oxidoreductase (decarboxylating) (EC 1.1.1.38, 1.1.1.39), encoded by 1590_._167_._peg_._3008.
- NADP + L-Malate => NADPH + CO2 + Pyruvate in the cytosol. (S)-Malate:NADP+ oxidoreductase(oxaloacetate-decarboxylating) (EC 1.1.1.40), encoded by 1590_._167_._peg_._392.